A KEGG organism pathway
Organism: Labrenzia sp. CP4 (Prokaryotes > Bacteria > Alphaproteobacteria > Labrenzia)
Derived from the reference map by orthology, which does not show that the pathway is active here.
Only part of this genome's gene assignments is listed here.

## Reaction sequence 1
1) L-Tyrosine <=> 3-(4-Hydroxyphenyl)pyruvate. L-Tyrosine + 2-Oxoglutarate <=> 3-(4-Hydroxyphenyl)pyruvate + L-Glutamate (R00734, EC 2.6.1.1, 2.6.1.9). Catalysed by aspartate aminotransferase: ACP90_07950; histidinol-phosphate aminotransferase: ACP90_00340, ACP90_01460.
2) 3-(4-Hydroxyphenyl)pyruvate => Homogentisate. 3-(4-Hydroxyphenyl)pyruvate + Oxygen <=> Homogentisate + CO2 (R02521, EC 1.13.11.27). Catalysed by 4-hydroxyphenylpyruvate dioxygenase: ACP90_00260.
3) Homogentisate => 4-Maleylacetoacetate. Homogentisate + Oxygen <=> 4-Maleylacetoacetate (R02519, EC 1.13.11.5). Catalysed by homogentisate 1,2-dioxygenase: ACP90_19815.
4) 4-Maleylacetoacetate <=> 4-Fumarylacetoacetate (R03181, EC 5.2.1.2). Catalysed by maleylacetoacetate isomerase: ACP90_27180.
5) 4-Fumarylacetoacetate => Acetoacetate + Fumarate. Acetoacetate + Fumarate <=> 4-Fumarylacetoacetate + H2O (R01364, EC 3.7.1.2). Catalysed by fumarylacetoacetate (FAA) hydrolase: ACP90_19810.

## Reaction sequence 2 (genes listed for only part of it)
1) 3,4-Dihydroxyphenylacetate <=> 2-Hydroxy-5-carboxymethylmuconate semialdehyde. 3,4-Dihydroxyphenylacetate + Oxygen <=> 2-Hydroxy-5-carboxymethylmuconate semialdehyde (R03303, EC 1.13.11.15). Catalysed by 3,4-dihydroxyphenylacetate 2,3-dioxygenase: ACP90_06680.
2) 2-Hydroxy-5-carboxymethylmuconate semialdehyde <=> 5-Carboxymethyl-2-hydroxymuconate. 2-Hydroxy-5-carboxymethylmuconate semialdehyde + NAD+ + H2O <=> 5-Carboxymethyl-2-hydroxymuconate + NADH + H+ (R04418, EC 1.2.1.60). Catalysed by 5-carboxymethyl-2-hydroxymuconic-semialdehyde dehydrogenase: ACP90_06685.
3) 5-Carboxymethyl-2-hydroxymuconate <=> 5-Carboxy-2-oxohept-3-enedioate (R04379, EC 5.3.3.10). Catalysed by 5-carboxymethyl-2-hydroxymuconate isomerase: ACP90_04040, ACP90_06690.
4) 5-Carboxy-2-oxohept-3-enedioate => 2-Hydroxyhepta-2,4-dienedioate. Reaction R04380.
5) 2-Hydroxyhepta-2,4-dienedioate <=> 2-Oxohept-3-enedioate. Reaction R04134.

## Reaction sequence 3 (genes listed for only part of it)
1) L-Tyrosine => 3,4-Dihydroxy-L-phenylalanine. L-Tyrosine + Oxygen <=> 3,4-Dihydroxy-L-phenylalanine + H2O (R00731, EC 1.14.18.1). Catalysed by tyrosinase: ACP90_13425.
2) 3,4-Dihydroxy-L-phenylalanine => Dopamine. 3,4-Dihydroxy-L-phenylalanine <=> Dopamine + CO2 (R02080, EC 4.1.1.28). Catalysed by aromatic-L-amino-acid/L-tryptophan decarboxylase: ACP90_06670.
3) Dopamine => L-Noradrenaline. Reaction R02535.
4) L-Noradrenaline => L-Adrenaline. Reaction R02533.

## Further reactions
* 5,6-Dihydroxyindole => Indole-5,6-quinone. 2 5,6-Dihydroxyindole + Oxygen <=> 2 Indole-5,6-quinone + 2 H2O (R04884, EC 1.14.18.1). Catalysed by tyrosinase: ACP90_13425.
* L-Tyrosine => Tyramine. L-Tyrosine <=> Tyramine + CO2 (R00736, EC 4.1.1.28). Catalysed by aromatic-L-amino-acid/L-tryptophan decarboxylase: ACP90_06670.
* 3-Fumarylpyruvate => Pyruvate + Fumarate. 3-Fumarylpyruvate + H2O <=> Fumarate + Pyruvate (R01085, EC 3.7.1.20). Catalysed by fumarylpyruvate hydrolase: ACP90_07310.
* 4-Hydroxyphenylacetate => 3,4-Dihydroxyphenylacetate. 4-Hydroxyphenylacetate + Oxygen + NADH + H+ <=> 3,4-Dihydroxyphenylacetate + NAD+ + H2O (R02698, EC 1.14.14.9). Catalysed by 4-hydroxyphenylacetate 3-monooxygenase: ACP90_16480.
* L-Tyrosine => Dopaquinone. 3,4-Dihydroxy-L-phenylalanine + L-Tyrosine + Oxygen <=> Dopaquinone + 3,4-Dihydroxy-L-phenylalanine + H2O (R02078, EC 1.14.18.1). Catalysed by tyrosinase: ACP90_13425.
* 2,4-Dihydroxyhept-2-enedioate => Succinate semialdehyde. Succinate semialdehyde + Pyruvate <=> 2,4-Dihydroxyhept-2-enedioate (R01647, EC 4.1.2.52). Catalysed by 4-hydroxy-2-oxoheptanedioate aldolase: ACP90_04025, ACP90_06655, ACP90_11225.
* Succinate semialdehyde => Succinate. Succinate semialdehyde + NAD+ + H2O <=> Succinate + NADH + H+ (R00713, EC 1.2.1.16). Catalysed by succinate-semialdehyde dehydrogenase / glutarate-semialdehyde dehydrogenase: gabD (ACP90_04010), ACP90_08595, gabD (ACP90_16205), ACP90_21290.
* Succinate semialdehyde => Succinate. Succinate semialdehyde + NADP+ + H2O <=> Succinate + NADPH + H+ (R00714, EC 1.2.1.16, 1.2.1.79). Catalysed by succinate-semialdehyde dehydrogenase / glutarate-semialdehyde dehydrogenase: gabD, ACP90_08595, ACP90_21290.
* 3-Hydroxyphenylacetate => 3,4-Dihydroxyphenylacetate. 3-Hydroxyphenylacetate + Oxygen + NADH + H+ <=> 3,4-Dihydroxyphenylacetate + NAD+ + H2O (R03299, EC 1.14.14.9). Catalysed by 4-hydroxyphenylacetate 3-monooxygenase: ACP90_16480.
* 3,4-Dihydroxyphenylethyleneglycol <=> 3,4-Dihydroxymandelaldehyde. 3,4-Dihydroxyphenylethyleneglycol + NAD+ <=> 3,4-Dihydroxymandelaldehyde + NADH + H+ (R04880, EC 1.1.1.1). Catalysed by S-(hydroxymethyl)glutathione dehydrogenase / alcohol dehydrogenase: ACP90_15955.

Name of this pathway: Tyrosine metabolism - Labrenzia sp. CP4
KEGG pathway lap00350
Class: Metabolism > Amino acid metabolism
